Enterobacter-Hormaechei (paromita98/RECONSTRUCTION-OF-GENOME-SCALE-METABOLIC-MODEL): 10-trans-heptadecenoyl-CoA degradation (MFE-dependent, yeast)
Organism: Enterobacter hormaechei
19 reactions and 2 genes.

1. Succinyl-CoA:acetyl-CoA C-acyltransferase, EC 2.3.1.16
   CoA + 3-Oxoadipyl-CoA → Acetyl-CoA + Succinyl-CoA  (cytosol)
   Genes: NZ_CP035385_1_2227437_2228636 or NZ_CP035385_1_3798799_3797633

2. acetyl-CoA:propanoyl-CoA 2-C-acetyltransferase, EC 2.3.1.16
   Acetyl-CoA + Propionyl-CoA ⇌ CoA + 2-Methylacetoacetyl-CoA  (cytosol)
   Genes: NZ_CP035385_1_2227437_2228636 or NZ_CP035385_1_3798799_3797633

3. butanoyl-CoA:acetyl-CoA C-butanoyltransferase, EC 2.3.1.16, 2.3.1.9
   Acetyl-CoA + Butyryl-CoA ⇌ CoA + 3-Oxohexanoyl-CoA  (cytosol)
   Genes: NZ_CP035385_1_2227437_2228636 or NZ_CP035385_1_3798799_3797633

4. Octanoyl-CoA:acetyl-CoA C-acyltransferase, EC 2.3.1.16
   Acetyl-CoA + Octanoyl-CoA ⇌ CoA + 3-Oxodecanoyl-CoA  (cytosol)
   Genes: NZ_CP035385_1_2227437_2228636 or NZ_CP035385_1_3798799_3797633

5. myristoyl-CoA:acetylCoA C-myristoyltransferase, EC 2.3.1.16
   Acetyl-CoA + Myristoyl-CoA ⇌ CoA + 3-Oxopalmitoyl-CoA  (cytosol)
   Genes: NZ_CP035385_1_2227437_2228636 or NZ_CP035385_1_3798799_3797633

6. Decanoyl-CoA:acetyl-CoA C-acyltransferase, EC 2.3.1.16
   Acetyl-CoA + Decanoyl-CoA ⇌ CoA + 3-Oxododecanoyl-CoA  (cytosol)
   Genes: NZ_CP035385_1_2227437_2228636 or NZ_CP035385_1_3798799_3797633

7. Hexanoyl-CoA:acetyl-CoA C-acyltransferase, EC 2.3.1.16
   Acetyl-CoA + Hexanoyl-CoA ⇌ CoA + 3-Oxooctanoyl-CoA  (cytosol)
   Genes: NZ_CP035385_1_2227437_2228636 or NZ_CP035385_1_3798799_3797633

8. rxn03796, EC 2.3.1.16
   CoA + Benzoyl acetyl-CoA ⇌ H+ + Acetyl-CoA + Benzoyl-CoA  (cytosol)
   Genes: NZ_CP035385_1_2227437_2228636 or NZ_CP035385_1_3798799_3797633

9. Acyl-CoA:acetyl-CoA C-acyltransferase, EC 2.3.1.16
   Acetyl-CoA + Acyl-CoA ⇌ CoA + 3-Oxoacyl-CoA  (cytosol)
   Genes: NZ_CP035385_1_2227437_2228636 or NZ_CP035385_1_3798799_3797633

10. Lauroyl-CoA:acetyl-CoA C-acyltransferase, EC 2.3.1.16
   Acetyl-CoA + Lauroyl-CoA ⇌ CoA + 3-Oxotetradecanoyl-CoA  (cytosol)
   Genes: NZ_CP035385_1_2227437_2228636 or NZ_CP035385_1_3798799_3797633

11. rxn07681, EC 2.3.1.16
   Acetyl-CoA + OPC6-CoA ⇌ CoA + 3-Oxo-OPC8-CoA  (cytosol)
   Genes: NZ_CP035385_1_2227437_2228636 or NZ_CP035385_1_3798799_3797633

12. rxn07685, EC 2.3.1.16
   Acetyl-CoA + OPC4-CoA ⇌ CoA + 3-Oxo-OPC6-CoA  (cytosol)
   Genes: NZ_CP035385_1_2227437_2228636 or NZ_CP035385_1_3798799_3797633

13. rxn07689, EC 2.3.1.16
   Acetyl-CoA + (+)-7-Isojasmonic acid CoA ⇌ CoA + 3-Oxo-OPC4-CoA  (cytosol)
   Genes: NZ_CP035385_1_2227437_2228636 or NZ_CP035385_1_3798799_3797633

14. rxn07727, EC 2.3.1.16
   Acetyl-CoA + (4Z,7Z,10Z,13Z,16Z,19Z)-Docosahexaenoyl-CoA ⇌ CoA + (6Z,9Z,12Z,15Z,18Z,21Z)-3-Oxotetracosahexa-6,9,12,15,18,21-enoyl-CoA  (cytosol)
   Genes: NZ_CP035385_1_2227437_2228636 or NZ_CP035385_1_3798799_3797633

15. rxn07743, EC 2.3.1.16
   Acetyl-CoA + (4Z,7Z,10Z,13Z,16Z)-Docosapentaenoyl-CoA ⇌ CoA + (6Z,9Z,12Z,15Z,18Z)-3-Oxotetracosapenta-6,9,12,15,18-enoyl-CoA  (cytosol)
   Genes: NZ_CP035385_1_2227437_2228636 or NZ_CP035385_1_3798799_3797633

16. 7-methyl-3-oxo-6-octenoyl-CoA:acetyl-CoA C-acyltransferase, EC 2.3.1.16
   CoA + 7-Methyl-3-oxo-6-octenoyl-CoA ⇌ Acetyl-CoA + 5-Methylhex-4-enoyl-CoA  (cytosol)
   Genes: NZ_CP035385_1_2227437_2228636 or NZ_CP035385_1_3798799_3797633

17. 3-methylcrotonyl-CoA:acetyl-CoA C-acyltransferase, EC 2.3.1.16
   CoA + 5-Methyl-3-oxo-4-hexenoyl-CoA ⇌ H+ + Acetyl-CoA + Dimethylacryloyl-CoA  (cytosol)
   Genes: NZ_CP035385_1_2227437_2228636 or NZ_CP035385_1_3798799_3797633

18. acetyl-CoA C-acyltransferase, putative / 3-ketoacyl-CoA thiolase, putative, EC 2.3.1.16
   CoA + 3alpha,7alpha-Dihydroxy-5beta-24-oxocholestanoyl-CoA → Propionyl-CoA + Chenodeoxyglycocholoyl-CoA  (cytosol)
   Genes: NZ_CP035385_1_2227437_2228636 or NZ_CP035385_1_3798799_3797633

19. 3-ketoacyl-CoA thiolase, EC 2.3.1.16
   CoA + 3-Oxostearoyl-CoA → H+ + Acetyl-CoA + Palmitoyl-CoA  (cytosol)
   Genes: NZ_CP035385_1_2227437_2228636 or NZ_CP035385_1_3798799_3797633